# Sulfur cycle - Halomonas litopenaei
KEGG pathway hlb01320
Organism: Halomonas litopenaei (Prokaryotes > Bacteria > other Gammaproteobacteria > Halomonas)
Derived from the reference map by orthology, which does not show that the pathway is active here.
Only part of this genome's gene assignments is listed here.
Class: Pathway map

[Reactions]
* Sulfate => Adenylyl sulfate. ATP + Sulfate <=> Diphosphate + Adenylyl sulfate (R00529, EC 2.7.7.4). Catalysed by bifunctional enzyme CysN/CysC: cysN (ACS8MR_20015); sulfate adenylyltransferase subunit 1: cysN (ACS8MR_04730); sulfate adenylyltransferase subunit 2: cysD (ACS8MR_04725), cysD (ACS8MR_20020).
* Adenylyl sulfate => 3'-Phosphoadenylyl sulfate. ATP + Adenylyl sulfate <=> ADP + 3'-Phosphoadenylyl sulfate (R00509, EC 2.7.1.25). Catalysed by bifunctional enzyme CysN/CysC: cysN.
